One subsystem of sc_annotated_hierarchical (weilandtd/flux-transfomer), a genome-scale metabolic model of an organism or community that the file does not name: 8 reactions.
The model file names no subsystems; reactions are grouped by the subsystem or pathway that their identifiers have in BiGG, VMH, KEGG or MetaCyc, so a group may be only a fragment of its pathway.

- L-aspartate + ATP → 4-phospho-L-aspartate + ADP in the cytosol. Aspartate kinase (EC 2.7.2.4), no gene assigned.
- 4-phospho-L-aspartate + H+ + NADPH → L-aspartate 4-semialdehyde + NADP(+) + phosphate in the cytosol. Aspartate-semialdehyde dehydrogenase (EC 1.2.1.11), no gene assigned.
- L-aspartate 4-semialdehyde + H+ + NADPH → L-homoserine + NADP(+) in the cytosol. Homoserine dehydrogenase (NADPH) (EC 1.1.1.3), no gene assigned.
- ATP + L-homoserine → ADP + H+ + O-phospho-L-homoserine in the cytosol. Homoserine kinase (EC 2.7.1.39), no gene assigned.
- H2O + O-phospho-L-homoserine → phosphate + L-threonine in the cytosol. Threonine synthase (EC 4.2.3.1), no gene assigned.
- L-threonine → acetaldehyde + L-glycine in the cytosol. Threonine aldolase (EC 4.1.2.48, 4.1.2.5), no gene assigned.
- L-allysine + L-glutamate + H+ + NADPH → H2O + NADP(+) + L-saccharopine in the cytosol. Saccharopine dehydrogenase  NADP  L glutamate forming (EC 1.5.1.10, 1.5.1.9), no gene assigned.
- H2O + NAD + L-saccharopine → 2-oxoglutarate + H+ + L-lysine + NADH in the cytosol. Saccharopine dehydrogenase  NAD  L lysine forming (EC 1.5.1.7), no gene assigned.

Subsystem: Threonine and Lysine Metabolism